One subsystem of EhellemSwiss (maureencarey/paradigm), a genome-scale metabolic model of an organism or community that the file does not name: 42 reactions and 14 genes.
The model file names no subsystems; reactions are grouped by the subsystem or pathway that their identifiers have in BiGG, VMH, KEGG or MetaCyc, so a group may be only a fragment of its pathway.

1. Adenosine kinase, EC 2.7.1.20, 2.7.1.74
   Adenosine + ATP → ADP + AMP + H+  (cytosol)
   Genes: KMI_060580-t26_1-p1
   Rhea 20824, 20825; KEGG R00185; MetaNetX MNXR95456

2. Purine-nucleoside phosphorylase (Adenosine), EC 2.4.2.1
   Adenosine + Phosphate → Adenine + Alpha-D-Ribose 1-phosphate  (cytosol)
   Genes: KMI_011110-t26_1-p1
   Rhea 27645, 27643; KEGG R01561; MetaNetX MNXR103343

3. Purine-nucleoside phosphorylase (Deoxyguanosine), EC 2.4.2.4, 2.4.2.1
   Deoxyguanosine + Phosphate → 2-Deoxy-D-ribose 1-phosphate + Guanine  (cytosol)
   Genes: KMI_011110-t26_1-p1
   Rhea 27740, 27738; KEGG R01969; MetaNetX MNXR103346

4. Guanine deaminase, EC 3.5.4.3
   Guanine + H2O + H+ → Ammonium + Xanthine  (cytosol)
   Genes: KMI_092030-t26_1-p1
   Rhea 14667, 14665; KEGG R01676; MetaNetX MNXR100464

5. Purine-nucleoside phosphorylase (Inosine), EC 2.4.2.1, 2.4.2.15
   Inosine + Phosphate → Hypoxanthine + Alpha-D-Ribose 1-phosphate  (cytosol)
   Genes: KMI_011110-t26_1-p1
   Rhea 27647, 27646; KEGG R01863; MetaNetX MNXR103347

6. Ribonucleoside-diphosphate reductase (ADP) (glutaredoxin)
   ADP + Glutaredoxin (reduced) → DADP + Glutaredoxin (oxidized) + H2O  (cytosol)
   Genes: KMI_051420-t26_1-p1
   MetaNetX MNXR104061

7. Nucleoside-diphosphate kinase (ATP:dADP), EC 2.7.4.6
   ATP + DADP → ADP + DATP  (cytosol)
   Genes: KMI_061490-t26_1-p1
   Rhea 27674, 27676; KEGG R01137; MetaNetX MNXR101940

8. Ribonucleoside-diphosphate reductase (GDP) (glutaredoxin)
   GDP + Glutaredoxin (reduced) → DGDP + Glutaredoxin (oxidized) + H2O  (cytosol)
   Genes: KMI_051420-t26_1-p1
   MetaNetX MNXR104063

9. Nucleoside-diphosphate kinase (ATP:dGDP), EC 2.7.4.6
   ATP + DGDP → ADP + DGTP  (cytosol)
   Genes: KMI_061490-t26_1-p1
   Rhea 27693, 27690; KEGG R01857; MetaNetX MNXR96118

10. Ribonucleoside-diphosphate reductase (UDP) (glutaredoxin)
   Glutaredoxin (reduced) + UDP → DUDP + Glutaredoxin (oxidized) + H2O  (cytosol)
   Genes: KMI_051420-t26_1-p1
   MetaNetX MNXR104067

11. Nucleoside-diphosphate kinase (ATP:dUDP), EC 2.7.4.6
   ATP + DUDP → ADP + DUTP  (cytosol)
   Genes: KMI_061490-t26_1-p1
   Rhea 28584, 28583; KEGG R02331; MetaNetX MNXR101938

12. DUTP diphosphatase, EC 3.6.1.23, 3.6.1.9, 3.6.1.-
   DUTP + H2O → DUMP + H+ + Diphosphate  (cytosol)
   Genes: KMI_060350-t26_1-p1
   Rhea 10248, 10249; KEGG R02100; MetaNetX MNXR97822

13. Uridylate kinase (dUMP), EC 2.7.4.9, 2.7.4.13, 2.7.4.4
   ATP + DUMP → ADP + DUDP  (cytosol)
   Genes: KMI_031160-t26_1-p1 or KMI_041130-t26_1-p1
   Rhea 30656, 30655; KEGG R02098; MetaNetX MNXR105160

14. Thymidine phosphorylase, EC 2.4.2.4, 2.4.2.2
   Phosphate + Thymidine → 2-Deoxy-D-ribose 1-phosphate + Thymine  (cytosol)
   Genes: KMI_011110-t26_1-p1
   Rhea 16037, 16040; KEGG R01570; MetaNetX MNXR104887

15. Deoxyadenylate kinase, EC 2.7.4.11, 2.7.4.3, 2.7.4.13
   ATP + DAMP → ADP + DADP  (cytosol)
   Genes: KMI_060580-t26_1-p1 or KMI_100880-t26_1-p1
   Rhea 23101, 23103; KEGG R01547; MetaNetX MNXR96117

16. Deoxyuridine phosphorylase, EC 2.4.2.4, 2.4.2.2, 2.4.2.1, 2.4.2.3
   Deoxyuridine + Phosphate → 2-Deoxy-D-ribose 1-phosphate + Uracil  (cytosol)
   Genes: KMI_011110-t26_1-p1
   Rhea 22825, 22824; KEGG R02484; MetaNetX MNXR97818

17. Guanylate kinase (GMP:ATP), EC 2.7.4.8
   ATP + GMP → ADP + GDP  (cytosol)
   Genes: KMI_011050-t26_1-p1
   Rhea 20783, 20780; KEGG R00332; MetaNetX MNXR100144

18. Purine-nucleoside phosphorylase (Deoxyadenosine), EC 2.4.2.1
   Deoxyadenosine + Phosphate → 2-Deoxy-D-ribose 1-phosphate + Adenine  (cytosol)
   Genes: KMI_011110-t26_1-p1
   Rhea 27742, 27744; KEGG R02557; MetaNetX MNXR103344

19. Purine-nucleoside phosphorylase (Deoxyinosine), EC 2.4.2.4, 2.4.2.1
   Deoxyinosine + Phosphate → 2-Deoxy-D-ribose 1-phosphate + Hypoxanthine  (cytosol)
   Genes: KMI_011110-t26_1-p1
   Rhea 27752, 27753; KEGG R02748; MetaNetX MNXR103348

20. UMP kinase, EC 2.7.4.22, 2.7.4.14, 2.7.4.4
   ATP + UMP → ADP + UDP  (cytosol)
   Genes: KMI_031160-t26_1-p1
   Rhea 24403, 24400; KEGG R00158; MetaNetX MNXR105118

21. Adentylate kinase (GTP), EC 2.7.4.10, 2.7.4.4
   AMP + GTP → ADP + GDP  (cytosol)
   Genes: KMI_060580-t26_1-p1
   Rhea 29864, 29866; MetaNetX MNXR95452

22. Ap4A synthetase, EC 2.7.7
   2 ATP + H+ → P1,P4-Bis(5'-adenosyl) tetraphosphate + Diphosphate  (cytosol)
   Genes: KMI_040470-t26_1-p1
   Rhea 34935, 34938; MetaNetX MNXR95858

23. Cytosine deaminase, EC 3.5.4.1
   Cytosine + H2O + H+ → Ammonium + Uracil  (cytosol)
   Genes: KMI_092030-t26_1-p1
   Rhea 20606, 20607; KEGG R00974; MetaNetX MNXR96927

24. Deoxyguanylate kinase (dGMP:ATP), EC 2.7.4.13, 2.7.4.12, 2.7.4.8
   ATP + DGMP → ADP + DGDP  (cytosol)
   Genes: KMI_011050-t26_1-p1
   Rhea 12697, 12698; KEGG R02090; MetaNetX MNXR97320

25. DTMP kinase, EC 2.7.4.9, 2.7.4.13, 2.7.4.12
   ATP + DTMP → ADP + DTDP  (cytosol)
   Genes: KMI_041130-t26_1-p1
   Rhea 13517, 13519; KEGG R02094; MetaNetX MNXR97804

26. Nucleoside-diphosphate kinase (ATP:dTDP), EC 2.7.4.6
   ATP + DTDP → ADP + DTTP  (cytosol)
   Genes: KMI_061490-t26_1-p1
   Rhea 27684, 27683; KEGG R02093; MetaNetX MNXR101937

27. Malonic semialdehyde reductase, EC 1.1.1.298, 1.1.1.-
   H+ + Malonate semialdehyde + NADPH → 3-Hydroxypropanoate + NADP+  (cytosol)
   Genes: KMI_081140-t26_1-p1
   Rhea 26441, 26440; KEGG R09289; MetaNetX MNXR101737

28. Nucleoside-diphosphate kinase (ATP:GDP), EC 2.7.4.6
   ATP + GDP → ADP + GTP  (cytosol)
   Genes: KMI_061490-t26_1-p1
   Rhea 27688, 27686; KEGG R00330; MetaNetX MNXR96119

29. Nucleoside-diphosphate kinase (ATP:UDP), EC 2.7.4.6
   ATP + UDP → ADP + UTP  (cytosol)
   Genes: KMI_061490-t26_1-p1
   Rhea 25100, 25099; KEGG R00156; MetaNetX MNXR101935

30. Purine-nucleoside phosphorylase (Guanosine), EC 2.4.2.1, 2.4.2.15
   Guanosine + Phosphate → Guanine + Alpha-D-Ribose 1-phosphate  (cytosol)
   Genes: KMI_011110-t26_1-p1
   Rhea 13236, 13234; KEGG R02147; MetaNetX MNXR103345

31. Ribonucleoside-diphosphate reductase (GDP), EC 1.17.4.1
   GDP + Reduced thioredoxin → DGDP + H2O + Oxidized thioredoxin  (cytosol)
   Genes: (KMI_060650-t26_1-p1 and KMI_100840-t26_1-p1) or KMI_100840-t26_1-p1
   KEGG R02019; MetaNetX MNXR104062

32. Adenylate kinase, EC 2.7.4.3
   AMP + ATP → 2 ADP  (cytosol)
   Genes: KMI_060580-t26_1-p1 or KMI_100880-t26_1-p1
   Rhea 12976, 12974; KEGG R00127; MetaNetX MNXR95450

33. Adentylate kinase (ITP)
   AMP + ITP → ADP + IDP  (cytosol)
   Genes: KMI_060580-t26_1-p1
   Rhea 29867, 29868; MetaNetX MNXR95453

34. Cytidylate kinase (CMP), EC 2.7.4.25, 2.7.4.14
   ATP + CMP → ADP + CDP  (cytosol)
   Genes: KMI_031160-t26_1-p1
   Rhea 11603, 11601; KEGG R00512; MetaNetX MNXR97047

35. Nucleoside-diphosphate kinase (ATP:CDP), EC 2.7.4.6
   ATP + CDP → ADP + CTP  (cytosol)
   Genes: KMI_061490-t26_1-p1
   Rhea 25237, 25240; KEGG R00570; MetaNetX MNXR101936

36. Ribonucleoside-diphosphate reductase (CDP), EC 1.17.4.1
   CDP + Reduced thioredoxin → DCDP + H2O + Oxidized thioredoxin  (cytosol)
   Genes: (KMI_060650-t26_1-p1 and KMI_100840-t26_1-p1) or KMI_100840-t26_1-p1
   KEGG R02024; MetaNetX MNXR104064

37. Nucleoside-diphosphate kinase (ATP:dCDP), EC 2.7.4.6
   ATP + DCDP → ADP + DCTP  (cytosol)
   Genes: KMI_061490-t26_1-p1
   Rhea 27678, 27680; KEGG R02326; MetaNetX MNXR101939

38. Ribonucleoside-diphosphate reductase (CDP) (glutaredoxin)
   CDP + Glutaredoxin (reduced) → DCDP + Glutaredoxin (oxidized) + H2O  (cytosol)
   Genes: KMI_051420-t26_1-p1
   MetaNetX MNXR104065

39. Cytidylate kinase (dCMP), EC 2.7.4.25, 2.7.4.13, 2.7.4.14
   ATP + DCMP → ADP + DCDP  (cytosol)
   Genes: KMI_031160-t26_1-p1
   Rhea 25096, 25095; KEGG R01665; MetaNetX MNXR97053

40. Purine-nucleoside phosphorylase (Xanthosine), EC 2.4.2.1, 2.4.2.-
   Phosphate + Xanthosine → Alpha-D-Ribose 1-phosphate + Xanthine  (cytosol)
   Genes: KMI_011110-t26_1-p1
   Rhea 27639, 27641; KEGG R02297; MetaNetX MNXR103349

41. Ribonucleoside-diphosphate reductase (ADP), EC 1.17.4.1
   ADP + Reduced thioredoxin → DADP + H2O + Oxidized thioredoxin  (cytosol)
   Genes: (KMI_060650-t26_1-p1 and KMI_100840-t26_1-p1) or KMI_100840-t26_1-p1
   KEGG R02017; MetaNetX MNXR104060

42. Ribonucleoside-diphosphate reductase (UDP), EC 1.17.4.1
   Reduced thioredoxin + UDP → DUDP + H2O + Oxidized thioredoxin  (cytosol)
   Genes: (KMI_060650-t26_1-p1 and KMI_100840-t26_1-p1) or KMI_100840-t26_1-p1
   KEGG R02018; MetaNetX MNXR104066

Subsystem: Nucleotide Salvage Pathway